Primary bile acid biosynthesis in Nocardia farcinica IFM 10152
Subsystem of 247156.8 (emmamglass/ProbioticsAndWomensHealth), a genome-scale metabolic model of Nocardia farcinica IFM 10152. It holds 5 reactions and 3 genes.
The model file names no subsystems; reactions are grouped by the subsystem or pathway that their identifiers have in BiGG, VMH, KEGG or MetaCyc, so a group may be only a fragment of its pathway.
Gene identifiers with a prefix, such as nfa:NFA_53650, appear to be sequence matches in KEGG and can belong to other species.

1. 3alpha,7alpha-dihydroxy-5beta-cholestanoyl-CoA 25-epimerase (rxn14274_c), EC 5.1.99.4
   (25R)-3alpha,7alpha-Dihydroxy-5beta-cholestanoyl-CoA <-> (25S)-3alpha,7alpha-Dihydroxy-5beta-cholestanoyl-CoA  (cytosol)
   Genes: nfa:NFA_53650 or psuu:Psuf_000870

2. 3alpha,7alpha,12alpha-trihydroxy-5beta-cholestan-26-oyl-CoA25-epimerase (rxn14311_c), EC 5.1.99.4
   (25R)-3alpha,7alpha,12alpha-Trihydroxy-5beta-cholestan-26-oyl-CoA <-> (25S)-3alpha,7alpha,12alpha-Trihydroxy-5beta-cholestan-26-oyl-CoA  (cytosol)
   Genes: nfa:NFA_53650 or psuu:Psuf_000870

3. 3Alpha,7Alpha,24-Trihydroxy-5Beta-Cholestanoyl-Coa Hydro-Lyase [3Alpha,7Alpha-Dihydroxy-5Beta-Cholest-24-Enoyl-Coa-Forming] (rxn03286_c), EC 4.2.1.107
   H2O + 3alpha,7alpha-Dihydroxy-5beta-cholest-24-enoyl-CoA <-> 3alpha,7alpha,24-Trihydroxy-5beta-cholestanoyl-CoA  (cytosol)
   Genes: pcay:FRD00_09620

4. (24R,25R)-3alpha,7alpha,12alpha,24-tetrahydroxy-5beta-cholestanoyl-CoA hydro-lyase (rxn15496_c), EC 4.2.1.107
   (24R,25R)-3alpha,7alpha,12alpha,24-Tetrahydroxy-5beta-cholestan-26- oyl-CoA <-> H2O + 3alpha,7alpha,12alpha-Trihydroxy-5beta-cholest-24-enoyl-CoA  (cytosol)
   Genes: pcay:FRD00_09620

5. 3alpha,7alpha,12alpha,24-tetrahydroxy-5beta-cholestanoyl-CoA:NAD+ oxidoreductase (rxn15495_c), EC 1.1.1.35
   NAD + (24R,25R)-3alpha,7alpha,12alpha,24-Tetrahydroxy-5beta-cholestan-26- oyl-CoA <-> 3alpha,7alpha,12alpha-Trihydroxy-5beta-24-oxocholestanoyl-CoA + NADH + H+  (cytosol)
   Genes: pcay:FRD00_09620

Genes: nfa:NFA_53650, psuu:Psuf_000870, pcay:FRD00_09620